Citrate cycle (TCA cycle) in Saccharomyces cerevisiae S288C
Subsystem of The Consensus Genome-Scale Metabolic Model of Yeast (hongzhonglu/digital_cell_course), a genome-scale metabolic model of Saccharomyces cerevisiae S288C. It holds 14 reactions and 23 genes.

1. fumarase, cytoplasmic, EC 4.2.1.2
   fumarate + H2O <=> (S)-malate  (cytoplasm)
   Genes: FUM1 [YPL262W]
   Evidence: PMID 11585823, 20231875

2. malate dehydrogenase, cytoplasmic, EC 1.1.1.37
   (S)-malate + NAD <=> H+ + NADH + oxaloacetate  (cytoplasm)
   Genes: MDH2 [YOL126C]
   Evidence: PMID 11914276

3. isocitrate dehydrogenase (NAD+), EC 1.1.1.41
   isocitrate + NAD => 2-oxoglutarate + CO2 + NADH  (mitochondrion)
   Genes: IDH1 [YNL037C] and IDH2 [YOR136W]
   Evidence: PMID 1644826

4. oxoglutarate dehydrogenase (lipoamide), EC 1.2.4.2, 1.8.1.4, 2.3.1.61
   2-oxoglutarate + H+ + lipoamide => CO2 + S(8)-succinyldihydrolipoamide  (mitochondrion)
   Genes: (KGD2 [YDR148C] and LPD1 [YFL018C] and KGD1 [YIL125W] and KGD4 [YFR049W]) or (KGD2 [YDR148C] and LPD1 [YFL018C] and KGD1 [YIL125W])
   Evidence: PMID 10224250

5. oxoglutarate dehydrogenase (dihydrolipoamide S-succinyltransferase), EC 1.2.4.2, 1.8.1.4, 2.3.1.61
   CoA + S(8)-succinyldihydrolipoamide => dihydrolipoamide + succinyl-CoA  (mitochondrion)
   Genes: (KGD2 [YDR148C] and LPD1 [YFL018C] and KGD1 [YIL125W] and KGD4 [YFR049W]) or (KGD2 [YDR148C] and LPD1 [YFL018C] and KGD1 [YIL125W])
   Evidence: PMID 2178788

6. succinate-CoA ligase (ADP-forming), EC 6.2.1.5
   ADP + phosphate + succinyl-CoA => ATP + CoA + succinate  (mitochondrion)
   Genes: LSC2 [YGR244C] and LSC1 [YOR142W]
   Evidence: PMID 9874242

7. fumarate reductase, EC 1.3.1.6
   FADH2 + fumarate <=> FAD + H+ + succinate  (mitochondrion)
   Genes: FRD1 [YEL047C]
   Evidence: PMID 22672422, 8946166, 9587404
   Note: model.S(606,350) curated (PR #222)

8. succinate dehydrogenase (ubiquinone-6), EC 1.3.5.1
   succinate + ubiquinone-6 <=> fumarate + ubiquinol-6  (mitochondrion)
   Genes: (SDH4 [YDR178W] and SDH9 [YJL045W] and SDH3 [YKL141W] and SDH2 [YLL041C]) or (SDH4 [YDR178W] and SDH3 [YKL141W] and SDH1 [YKL148C] and SDH2 [YLL041C]) or (SHH4 [YLR164W] and SDH9 [YJL045W] and SDH3 [YKL141W] and SDH2 [YLL041C])
   Evidence: PMID 9929002

9. fumarase, EC 4.2.1.2
   fumarate + H2O <=> (S)-malate  (mitochondrion)
   Genes: FUM1 [YPL262W]
   Evidence: PMID 9627400

10. malate dehydrogenase, EC 1.1.1.37
   (S)-malate + NAD <=> H+ + NADH + oxaloacetate  (mitochondrion)
   Genes: MDH1 [YKL085W]
   Evidence: PMID 9175438

11. citrate synthase, EC 2.3.3.1
   acetyl-CoA + H2O + oxaloacetate => citrate + CoA + H+  (mitochondrion)
   Genes: CIT1 [YNR001C] or CIT3 [YPR001W]
   Evidence: PMID 9140965

12. isocitrate dehydrogenase (NADP+), peroxisomal, EC 1.1.1.42
   isocitrate + NADP(+) => 2-oxoglutarate + CO2 + NADPH  (peroxisome)
   Genes: IDP3 [YNL009W]
   Evidence: PMID 9175438

13. malate dehydrogenase, peroxisomal, EC 1.1.1.37
   (S)-malate + NAD <=> H+ + NADH + oxaloacetate  (peroxisome)
   Genes: MDH3 [YDL078C]
   Evidence: PMID 9175438

14. isocitrate dehydrogenase, EC 1.1.1.42
   isocitrate + NADP(+) => 2-oxoglutarate + CO2 + NADPH  (mitochondrion)
   Genes: IDP1 [YDL066W]
   Evidence: PMID 1989987, 8099357